One subsystem of AGORA2 Salmonella enterica subsp enterica serovar Agona str 33 A 05, a genome-scale metabolic model of Salmonella enterica subsp enterica serovar Agona str 33 A 05, version 2.01: 3 reactions and 3 genes.

reaction | equation | compartment | EC | gene rule | PMID
2-Isopentenyl-diphosphate:ATP delta2-isopentenyltransferase | ATP + Dimethylallyl diphosphate + H+ ⇌ Isopentenyladenosine-5-triphosphate + Diphosphate | cytosol | - | SA33_RS10705 or WP_000764711.1 | -
O-Acetyl-L-serine acetate-lyase (adding N6-substituted adenine) | O-Acetyl-L-serine + trans-Zeatin ⇌ Acetate + H+ + Lupinate | cytosol | - | WP_001109234.1 | -
2-Isopentenyl-diphosphate:ADP delta2-isopentenyltransferase | ADP + Dimethylallyl diphosphate + H+ ⇌ Isopnetenyladenosine-5-diphosphate + Diphosphate | cytosol | - | SA33_RS10705 or WP_000764711.1 | -

Subsystem: Zeatin biosynthesis